Alanine, aspartate and glutamate metabolism in Turneriella parva DSM 21527
Subsystem of KBase model GCF_000266885.1, a genome-scale metabolic model of Turneriella parva DSM 21527. It holds 13 reactions and 17 genes.
The model file names no subsystems; reactions are grouped by the subsystem or pathway that their identifiers have in BiGG, VMH, KEGG or MetaCyc, so a group may be only a fragment of its pathway.

- H2O + O2 + L-Aspartate → NH3 + H2O2 + Oxaloacetate in the cytosol. L-Aspartic acid:oxygen oxidoreductase (deaminating) (EC 1.4.3.16, 1.4.3.2), encoded by TURPA_RS18885.
- 2-Oxoglutarate + L-Aspartate ⇌ L-Glutamate + Oxaloacetate in the cytosol. L-Aspartate:2-oxoglutarate aminotransferase (EC 2.6.1.1), encoded by TURPA_RS00395 and TURPA_RS20705 and TURPA_RS15760.
- L-Glutamine + D-fructose-6-phosphate ⇌ L-Glutamate + D-Glucosamine phosphate in the cytosol. L-glutamine:D-fructose-6-phosphate isomerase (deaminating) (EC 2.6.1.16), encoded by TURPA_RS07975.
- 2 H2O + NAD + 1-Pyrroline-5-carboxylate ⇌ NADH + L-Glutamate + H+ in the cytosol. (S)-1-pyrroline-5-carboxylate:NAD+ oxidoreductase (EC 1.5.1.12), encoded by TURPA_RS11960.
- H2O + NAD + L-Glutamate ⇌ NADH + NH3 + 2-Oxoglutarate + H+ in the cytosol. L-Glutamate:NAD+ oxidoreductase (deaminating) (EC 1.4.1.2, 1.4.1.3, 1.4.1.4), encoded by TURPA_RS09090.
- H2O + NADP + L-Glutamate ⇌ NADPH + NH3 + 2-Oxoglutarate + H+ in the cytosol. L-Glutamate:NADP+ oxidoreductase (deaminating) (EC 1.4.1.3, 1.4.1.4), encoded by TURPA_RS09090.
- NADP + 2 L-Glutamate ⇌ NADPH + 2-Oxoglutarate + L-Glutamine + H+ in the cytosol. L-Glutamate:NADP+ oxidoreductase (transaminating) (EC 1.4.1.13), encoded by TURPA_RS09440 and TURPA_RS04330 and TURPA_RS04325 and TURPA_RS15565.
- H2O + ATP + L-Aspartate + L-Glutamine → PPi + AMP + L-Glutamate + 2 H+ + L-Asparagine in the cytosol. L-aspartate:L-glutamine amido-ligase (AMP-forming) (EC 6.3.5.4), encoded by TURPA_RS01440 and TURPA_RS01405.
- ATP + NH3 + L-Glutamate → ADP + Phosphate + L-Glutamine + H+ in the cytosol. L-Glutamate:ammonia ligase (ADP-forming) (EC 6.3.1.2), encoded by TURPA_RS20060.
- H2O + L-Glutamine → NH3 + L-Glutamate in the cytosol. L-Glutamine amidohydrolase (EC 3.5.1.2, 3.5.1.38, 6.3.5.4), encoded by TURPA_RS22405.
- Pyruvate + L-Glutamate → 2-Oxoglutarate + L-Alanine in the cytosol. L-Alanine:2-oxoglutarate aminotransferase (EC 2.6.1.2), no gene assigned.
- ATP + L-Aspartate + Citrulline ⇌ PPi + AMP + 2 H+ + L-Argininosuccinate in the cytosol. L-Citrulline:L-aspartate ligase (AMP-forming) (EC 6.3.4.5), encoded by TURPA_RS14160.
- L-Argininosuccinate ⇌ L-Arginine + Fumarate in the cytosol. 2-(Nomega-L-arginino)succinate arginine-lyase (fumarate-forming) (EC 4.3.2.1), encoded by TURPA_RS15545.

Genes: TURPA_RS18885, TURPA_RS01440, TURPA_RS01405, TURPA_RS15545, TURPA_RS07975, TURPA_RS11960, TURPA_RS09090, TURPA_RS20060, TURPA_RS22405, TURPA_RS00395, TURPA_RS20705, TURPA_RS15760, TURPA_RS14160, TURPA_RS09440, TURPA_RS04330, TURPA_RS04325, TURPA_RS15565